Cardiolipin Biosynthesis CL(a-13:0/i-20:0/i-13:0/i-15:0) (SMP0047969, PW048875)

Organism: Homo sapiens
Category: Disease

Summary:
Cardiolipin (CL) is an important component of the inner mitochondrial membrane where it constitutes about 20% of the total lipid composition. It is essential for the optimal function of numerous enzymes that are involved in mitochondrial energy metabolism. (Wikipedia) Cardiolipin biosynthesis occurs mainly in the mitochondria, but there also exists an alternative synthesis route for CDP-diacylglycerol that takes place in the endoplasmic reticulum. This second route may supplement this pathway. All membrane-localized enzymes are coloured dark green in the image. First, dihydroxyacetone phosphate (or glycerone phosphate) from glycolysis is used by the cytosolic enzyme glycerol-3-phosphate dehydrogenase [NAD(+)] to synthesize sn-glycerol 3-phosphate. Second, the mitochondrial outer membrane enzyme glycerol-3-phosphate acyltransferase esterifies an acyl-group to the sn-1 position of sn-glycerol 3-phosphate to form 1-acyl-sn-glycerol 3-phosphate (lysophosphatidic acid or LPA). Third, the enzyme 1-acyl-sn-glycerol-3-phosphate acyltransferase converts LPA into phosphatidic acid (PA or 1,2-diacyl-sn-glycerol 3-phosphate) by esterifying an acyl-group to the sn-2 position of the glycerol backbone. PA is then transferred to the inner mitochondrial membrane to continue cardiolipin synthesis. Fourth, magnesium-dependent phosphatidate cytidylyltransferase catalyzes the conversion of PA into CDP-diacylglycerol. Fifth, CDP-diacylglycerol--glycerol-3-phosphate 3-phosphatidyltransferase synthesizes phosphatidylglycerophosphate (PGP). Sixth, phosphatidylglycerophosphatase and protein-tyrosine phosphatase dephosphorylates PGP to form phosphatidylglycerol (PG). Last, cardiolipin synthase catalyzes the synthesis of cardiolipin by transferring a phosphatidyl group from a second CDP-diacylglycerol to PG. It requires a divalent metal cation cofactor. Newly synthesized cardiolipins undergo remodeling, a process carried out by the enzyme tafazzin. A mutated tafazzin gene disrupts this post-synthetic remodeling and causes Barth syndrome (BTHS), an X-linked human disease (PMID: 16973164). BTHS patients seem to lack acyl specificity and consequently, many potential cardiolipin species can exist (PMID: 16226238).

Proteins:
Phosphatidate cytidylyltransferase 2 (CDS2, O95674); Cardiolipin synthase (CRLS1, Q9UJA2); CDP-diacylglycerol--glycerol-3-phosphate 3-phosphatidyltransferase, mitochondrial (PGS1, Q32NB8); Glycerol-3-phosphate acyltransferase 1, mitochondrial (GPAM, Q9HCL2); Glycerol-3-phosphate dehydrogenase [NAD(+)], cytoplasmic (GPD1, P21695); Phosphatidylglycerophosphatase and protein-tyrosine phosphatase 1 (PTPMT1, Q8WUK0); 1-acyl-sn-glycerol-3-phosphate acyltransferase epsilon (AGPAT5, Q9NUQ2)

Metabolites:
Anteisotridecanoyl-CoA; CDP-DG(a-13:0/i-20:0); CDP-DG(i-13:0/i-15:0); CL(a-13:0/i-20:0/i-13:0/i-15:0); Coenzyme A; Cytidine monophosphate; Cytidine triphosphate; Dihydroxyacetone phosphate; Glycerol 3-phosphate; Hydrogen Ion; Isoeicosanoyl-CoA; LPA(a-13:0/0:0); NAD; NADH; PA(a-13:0/i-20:0); PG(a-13:0/i-20:0); PGP(a-13:0/i-20:0); Phosphate; Pyrophosphate; Water

Steps:
1. NADH + Dihydroxyacetone phosphate + Hydrogen Ion => NAD + Glycerol 3-phosphate; catalysed by Glycerol-3-phosphate dehydrogenase [NAD(+)], cytoplasmic (GPD1)
2. Anteisotridecanoyl-CoA + Glycerol 3-phosphate => Coenzyme A + LPA(a-13:0/0:0); catalysed by Glycerol-3-phosphate acyltransferase 1, mitochondrial (GPAM)
3. LPA(a-13:0/0:0) + Isoeicosanoyl-CoA => Coenzyme A + PA(a-13:0/i-20:0); catalysed by 1-acyl-sn-glycerol-3-phosphate acyltransferase epsilon (AGPAT5)
4. Cytidine triphosphate + PA(a-13:0/i-20:0) => CDP-DG(a-13:0/i-20:0) + Pyrophosphate; catalysed by Phosphatidate cytidylyltransferase 2 (CDS2); EC 2.7.7.41
5. CDP-DG(a-13:0/i-20:0) + Glycerol 3-phosphate => Cytidine monophosphate + PGP(a-13:0/i-20:0); catalysed by CDP-diacylglycerol--glycerol-3-phosphate 3-phosphatidyltransferase, mitochondrial (PGS1); EC 2.7.8.5
6. Water + PGP(a-13:0/i-20:0) => PG(a-13:0/i-20:0) + Phosphate; catalysed by Phosphatidylglycerophosphatase and protein-tyrosine phosphatase 1 (PTPMT1)
7. PG(a-13:0/i-20:0) + CDP-DG(i-13:0/i-15:0) => Cytidine monophosphate + CL(a-13:0/i-20:0/i-13:0/i-15:0); catalysed by Cardiolipin synthase (CRLS1)

Linked pathways:
Glycolysis via Dihydroxyacetone phosphate

References:
PMID 16678169, PMID 21173190, PMID 22409430, PMID 18238778, PMID 16460752, PMID 24549054, PMID 7772607, PMID 14702039, PMID 17974005